A KEGG organism pathway
Organism: Luteitalea sp. TBR-22 (Prokaryotes > Bacteria > Acidobacteriota > Luteitalea) (part 2 of 7)
Derived from the reference map by orthology, which does not show that the pathway is active here.

Reaction sequence 10
(5) UDP-N-acetyl-alpha-D-glucosamine <=> UDP-N-acetyl-3-(1-carboxyvinyl)-D-glucosamine. Phosphoenolpyruvate + UDP-N-acetyl-alpha-D-glucosamine <=> UDP-N-acetyl-3-(1-carboxyvinyl)-D-glucosamine + Orthophosphate (R00660, EC 2.5.1.7). Catalysed by UDP-N-acetylglucosamine 1-carboxyvinyltransferase: murA (TBR22_A31030).
(6) UDP-N-acetyl-3-(1-carboxyvinyl)-D-glucosamine <=> UDP-N-acetylmuramate. UDP-N-acetylmuramate + NAD+ <=> UDP-N-acetyl-3-(1-carboxyvinyl)-D-glucosamine + NADH + H+ (R03191, EC 1.3.1.98). Catalysed by UDP-N-acetylmuramate dehydrogenase: murB (TBR22_A31040). Alternatively: UDP-N-acetylmuramate + NADP+ <=> UDP-N-acetyl-3-(1-carboxyvinyl)-D-glucosamine + NADPH + H+ (R03192, EC 1.3.1.98). Catalysed by UDP-N-acetylmuramate dehydrogenase: murB.

Reaction sequence 11
(1) Chorismate <=> Anthranilate. Chorismate + Ammonia <=> Anthranilate + Pyruvate + H2O (R00985, EC 4.1.3.27). Catalysed by anthranilate synthase component I: trpE (TBR22_A28400); anthranilate synthase component II: pabA (TBR22_A28390). Alternatively: Chorismate + L-Glutamine <=> Anthranilate + Pyruvate + L-Glutamate (R00986, EC 4.1.3.27). Catalysed by anthranilate synthase component I: trpE; anthranilate synthase component II: pabA.
(2) Anthranilate <=> N-(5-Phospho-D-ribosyl)anthranilate. N-(5-Phospho-D-ribosyl)anthranilate + Diphosphate <=> Anthranilate + 5-Phospho-alpha-D-ribose 1-diphosphate (R01073, EC 2.4.2.18). Catalysed by anthranilate phosphoribosyltransferase: trpD (TBR22_A28380).
(3) N-(5-Phospho-D-ribosyl)anthranilate <=> 1-(2-Carboxyphenylamino)-1-deoxy-D-ribulose 5-phosphate (R03509, EC 5.3.1.24). Catalysed by phosphoribosylanthranilate isomerase: trpF (TBR22_A28360).
(4) 1-(2-Carboxyphenylamino)-1-deoxy-D-ribulose 5-phosphate <=> Indoleglycerol phosphate. 1-(2-Carboxyphenylamino)-1-deoxy-D-ribulose 5-phosphate <=> Indoleglycerol phosphate + CO2 + H2O (R03508, EC 4.1.1.48). Catalysed by indole-3-glycerol phosphate synthase: trpC1 (TBR22_A28370).
(5) Indoleglycerol phosphate <=> L-Tryptophan. L-Serine + Indoleglycerol phosphate <=> L-Tryptophan + D-Glyceraldehyde 3-phosphate + H2O (R02722, EC 4.2.1.20). Catalysed by tryptophan synthase alpha chain: trpA (TBR22_A28340); tryptophan synthase beta chain: trpB_2 (TBR22_A28350); tryptophan synthase beta chain: trpB_1 (TBR22_A10160).

Reaction sequence 12
(1) L-Glutamate <=> N-Acetyl-L-glutamate. Acetyl-CoA + L-Glutamate <=> CoA + N-Acetyl-L-glutamate (R00259, EC 2.3.1.1). Catalysed by amino-acid N-acetyltransferase: TBR22_A07910, TBR22_A21550; glutamate N-acetyltransferase / amino-acid N-acetyltransferase: argJ (TBR22_A07900).
(2) N-Acetyl-L-glutamate <=> N-Acetyl-L-glutamate 5-phosphate. ATP + N-Acetyl-L-glutamate <=> ADP + N-Acetyl-L-glutamate 5-phosphate (R02649, EC 2.7.2.8). Catalysed by acetylglutamate kinase: argB (TBR22_A07930).
(3) N-Acetyl-L-glutamate 5-phosphate <=> N-Acetyl-L-glutamate 5-semialdehyde. N-Acetyl-L-glutamate 5-semialdehyde + Orthophosphate + NADP+ <=> N-Acetyl-L-glutamate 5-phosphate + NADPH + H+ (R03443, EC 1.2.1.38). Catalysed by N-acetyl-gamma-glutamyl-phosphate reductase: argC (TBR22_A07940).
(4) N-Acetyl-L-glutamate 5-semialdehyde <=> N-Acetylornithine. N-Acetylornithine + 2-Oxoglutarate <=> N-Acetyl-L-glutamate 5-semialdehyde + L-Glutamate (R02283, EC 2.6.1.11). Catalysed by acetylornithine/N-succinyldiaminopimelate aminotransferase: argD_1 (TBR22_A07920).
(5) N-Acetylornithine <=> L-Ornithine. N-Acetylornithine + H2O <=> Acetate + L-Ornithine (R00669, EC 3.5.1.16). Catalysed by acetylornithine deacetylase: TBR22_A45380. Alternatively: N-Acetylornithine + L-Glutamate <=> L-Ornithine + N-Acetyl-L-glutamate (R02282, EC 2.3.1.35). Catalysed by glutamate N-acetyltransferase / amino-acid N-acetyltransferase: argJ.

Reaction sequence 13
(1) L-Aspartate <=> 4-Phospho-L-aspartate. ATP + L-Aspartate <=> ADP + 4-Phospho-L-aspartate (R00480, EC 2.7.2.4). Catalysed by aspartate kinase: TBR22_A29490, lysC (TBR22_A46820).
(2) 4-Phospho-L-aspartate <=> L-Aspartate 4-semialdehyde. L-Aspartate 4-semialdehyde + Orthophosphate + NADP+ <=> 4-Phospho-L-aspartate + NADPH + H+ (R02291, EC 1.2.1.11). Catalysed by aspartate-semialdehyde dehydrogenase: TBR22_A46830.
(3) L-Aspartate 4-semialdehyde <=> L-Homoserine. L-Homoserine + NAD+ <=> L-Aspartate 4-semialdehyde + NADH + H+ (R01773, EC 1.1.1.3). Catalysed by homoserine dehydrogenase: thrA (TBR22_A08760), TBR22_A29460. Alternatively: L-Homoserine + NADP+ <=> L-Aspartate 4-semialdehyde + NADPH + H+ (R01775, EC 1.1.1.3). Catalysed by homoserine dehydrogenase: thrA, TBR22_A29460.
(4) L-Homoserine <=> O-Phospho-L-homoserine. ATP + L-Homoserine <=> ADP + O-Phospho-L-homoserine (R01771, EC 2.7.1.39). Catalysed by homoserine kinase: thrB (TBR22_A29470).
(5) O-Phospho-L-homoserine <=> L-Threonine. O-Phospho-L-homoserine + H2O <=> L-Threonine + Orthophosphate (R01466, EC 4.2.3.1). Catalysed by threonine synthase: thrC (TBR22_A29480), TBR22_A35280.

Reaction sequence 14
(1) D-Glucose 1-phosphate <=> ADP-glucose. ATP + D-Glucose 1-phosphate <=> Diphosphate + ADP-glucose (R00948, EC 2.7.7.27). Catalysed by glucose-1-phosphate adenylyltransferase: glgC_1 (TBR22_A05040), glgC_2 (TBR22_A21430).
(2) ADP-glucose <=> Amylose. ADP-glucose + Amylose <=> ADP + Amylose (R02421, EC 2.4.1.21). Catalysed by starch synthase: glgA1 (TBR22_A29400).
(3) Amylose <=> Starch (R02110, EC 2.4.1.18). Catalysed by 1,4-alpha-glucan branching enzyme: glgB (TBR22_A10610).
(4) Starch <=> Maltodextrin. Starch + n H2O <=> (n+1) Maltodextrin (R11261, EC 3.2.1.68). Catalysed by isoamylase: TBR22_A05600, glgX (TBR22_A39690).
(5) Maltodextrin <=> 1-alpha-D-[(1->4)-alpha-D-Glucosyl](n-1)-alpha-D-glucopyranoside (R01824, EC 5.4.99.15). Catalysed by (1->4)-alpha-D-glucan 1-alpha-D-glucosylmutase: TBR22_A05570.
(6) 1-alpha-D-[(1->4)-alpha-D-Glucosyl](n-1)-alpha-D-glucopyranoside <=> alpha,alpha-Trehalose. 1-alpha-D-[(1->4)-alpha-D-Glucosyl](n-1)-alpha-D-glucopyranoside + H2O <=> alpha,alpha-Trehalose + Maltodextrin (R11256, EC 3.2.1.141). Catalysed by maltooligosyltrehalose trehalohydrolase: treZ (TBR22_A05580), TBR22_A28820.

Reaction sequence 15 (genes listed for only part of it)
(1) AMP <=> IMP. Reaction R00181. No gene is listed for this step.
(2) IMP <=> Inosine. IMP + H2O <=> Inosine + Orthophosphate (R01126, EC 3.1.3.5). Catalysed by 5'-nucleotidase: TBR22_A11380, TBR22_A13410; 5'/3'-nucleotidase: surE (TBR22_A27950).
(3) From the substrate of step 1: AMP <=> Adenosine. AMP + H2O <=> Adenosine + Orthophosphate (R00183, EC 3.1.3.5). Catalysed by 5'-nucleotidase: TBR22_A11380, TBR22_A13410; 5'/3'-nucleotidase: surE.
(4) Adenosine <=> Inosine. Adenosine + H2O <=> Inosine + Ammonia (R01560, EC 3.5.4.4). Catalysed by purine-nucleoside/S-methyl-5'-thioadenosine phosphorylase / adenosine deaminase: TBR22_A48830.
(5) Inosine <=> Hypoxanthine. Inosine + Orthophosphate <=> Hypoxanthine + alpha-D-Ribose 1-phosphate (R01863, EC 2.4.2.1). Catalysed by purine-nucleoside phosphorylase: deoD (TBR22_A37080); purine-nucleoside/S-methyl-5'-thioadenosine phosphorylase / adenosine deaminase: TBR22_A48830.
(6) Hypoxanthine <=> Xanthine. Hypoxanthine + NAD+ + H2O <=> Xanthine + NADH + H+ (R01768, EC 1.17.1.4). Catalysed by xanthine dehydrogenase YagR molybdenum-binding subunit: TBR22_A18080; xanthine dehydrogenase YagS FAD-binding subunit: TBR22_A18070, TBR22_A52670; xanthine dehydrogenase YagT iron-sulfur-binding subunit: TBR22_A18060, TBR22_A52650.
(7) Xanthine <=> Urate. Xanthine + NAD+ + H2O <=> Urate + NADH + H+ (R02103, EC 1.17.1.4). Catalysed by xanthine dehydrogenase YagR molybdenum-binding subunit: TBR22_A18080; xanthine dehydrogenase YagS FAD-binding subunit: TBR22_A18070, TBR22_A52670; xanthine dehydrogenase YagT iron-sulfur-binding subunit: TBR22_A18060, TBR22_A52650.

Reaction sequence 16
(1) IMP <=> Xanthosine 5'-phosphate. IMP + NAD+ + H2O <=> Xanthosine 5'-phosphate + NADH + H+ (R01130, EC 1.1.1.205). Catalysed by IMP dehydrogenase: guaB (TBR22_A25520).
(2) Xanthosine 5'-phosphate <=> GMP. ATP + Xanthosine 5'-phosphate + Ammonia <=> AMP + Diphosphate + GMP (R01230, EC 6.3.5.2). Catalysed by GMP synthase (glutamine-hydrolysing): guaA (TBR22_A26250). Alternatively: ATP + Xanthosine 5'-phosphate + L-Glutamine + H2O <=> AMP + Diphosphate + GMP + L-Glutamate (R01231, EC 6.3.5.2). Catalysed by GMP synthase (glutamine-hydrolysing): guaA.
(3) GMP <=> GDP. ATP + GMP <=> ADP + GDP (R00332, EC 2.7.4.8). Catalysed by guanylate kinase: gmk (TBR22_A29160).
(4) GDP <=> GTP. ATP + GDP <=> ADP + GTP (R00330, EC 2.7.4.6). Catalysed by nucleoside-diphosphate kinase: ndk (TBR22_A30550).

Reaction sequence 17
(1) UMP <=> UDP. ATP + UMP <=> ADP + UDP (R00158, EC 2.7.4.22). Catalysed by uridylate kinase: pyrH (TBR22_A30930).
(2) UDP <=> UTP. ATP + UDP <=> ADP + UTP (R00156, EC 2.7.4.6). Catalysed by nucleoside-diphosphate kinase: ndk.
(3) UTP <=> CTP. ATP + UTP + Ammonia <=> ADP + Orthophosphate + CTP (R00571, EC 6.3.4.2). Catalysed by CTP synthase: pyrG (TBR22_A30690). Alternatively: ATP + UTP + L-Glutamine + H2O <=> ADP + Orthophosphate + CTP + L-Glutamate (R00573, EC 6.3.4.2). Catalysed by CTP synthase: pyrG.
(4) CTP <=> CDP. ATP + CDP <=> ADP + CTP (R00570, EC 2.7.4.6). Catalysed by nucleoside-diphosphate kinase: ndk.

Reaction sequence 18
(1) Sedoheptulose 7-phosphate <=> D-glycero-beta-D-manno-Heptose 7-phosphate (R05645, EC 5.3.1.28). Catalysed by D-sedoheptulose 7-phosphate isomerase: gmhA (TBR22_A38970).
(2) D-glycero-beta-D-manno-Heptose 7-phosphate <=> D-glycero-beta-D-manno-Heptose 1,7-bisphosphate. ATP + D-glycero-beta-D-manno-Heptose 7-phosphate <=> ADP + D-glycero-beta-D-manno-Heptose 1,7-bisphosphate (R05646, EC 2.7.1.167). Catalysed by D-glycero-beta-D-manno-heptose-7-phosphate kinase: TBR22_A38810, TBR22_A39840.
(3) D-glycero-beta-D-manno-Heptose 1,7-bisphosphate <=> D-glycero-beta-D-manno-Heptose 1-phosphate. D-glycero-beta-D-manno-Heptose 1,7-bisphosphate + H2O <=> D-glycero-beta-D-manno-Heptose 1-phosphate + Orthophosphate (R05647, EC 3.1.3.82). Catalysed by D-glycero-D-manno-heptose 1,7-bisphosphate phosphatase: gmhB (TBR22_A39850).
(4) D-glycero-beta-D-manno-Heptose 1-phosphate <=> ADP-D-glycero-beta-D-manno-heptose. ATP + D-glycero-beta-D-manno-Heptose 1-phosphate <=> Diphosphate + ADP-D-glycero-beta-D-manno-heptose (R05644, EC 2.7.7.70). Catalysed by D-glycero-beta-D-manno-heptose 1-phosphate adenylyltransferase: TBR22_A39830, TBR22_A53430.
(5) ADP-D-glycero-beta-D-manno-heptose <=> ADP-L-glycero-beta-D-manno-heptose (R05176, EC 5.1.3.20). Catalysed by ADP-L-glycero-D-manno-heptose 6-epimerase: rfaD (TBR22_A19280).

Reaction sequence 19
(1) L-Aspartate <=> Iminoaspartate. L-Aspartate + Oxygen <=> Iminoaspartate + Hydrogen peroxide (R00481, EC 1.4.3.16). Catalysed by L-aspartate oxidase: nadB (TBR22_A37780).
(2) Iminoaspartate <=> Quinolinate. Quinolinate + 2 H2O + Orthophosphate <=> Iminoaspartate + Glycerone phosphate (R04292, EC 2.5.1.72). Catalysed by quinolinate synthase: nadA (TBR22_A08670).
(3) Quinolinate <=> Nicotinate D-ribonucleotide. Nicotinate D-ribonucleotide + Diphosphate + CO2 <=> Quinolinate + 5-Phospho-alpha-D-ribose 1-diphosphate (R03348, EC 2.4.2.19). Catalysed by nicotinate-nucleotide pyrophosphorylase (carboxylating): TBR22_A34090.
(4) Nicotinate D-ribonucleotide <=> Deamino-NAD+. ATP + Nicotinate D-ribonucleotide <=> Diphosphate + Deamino-NAD+ (R03005, EC 2.7.7.18). Catalysed by nicotinate-nucleotide adenylyltransferase: nadD (TBR22_A44520).
(5) Deamino-NAD+ <=> NAD+. ATP + Deamino-NAD+ + L-Glutamine + H2O <=> AMP + Diphosphate + NAD+ + L-Glutamate (R00257, EC 6.3.5.1). Catalysed by NAD+ synthase (glutamine-hydrolysing): nadE (TBR22_A27180).

Reaction sequence 20
(1) Pantothenate <=> D-4'-Phosphopantothenate. ATP + Pantothenate <=> ADP + D-4'-Phosphopantothenate (R03018, EC 2.7.1.33). Catalysed by type I pantothenate kinase: coaA (TBR22_A15150).
(2) D-4'-Phosphopantothenate <=> (R)-4'-Phosphopantothenoyl-L-cysteine. CTP + D-4'-Phosphopantothenate + L-Cysteine <=> CMP + Diphosphate + (R)-4'-Phosphopantothenoyl-L-cysteine (R04231, EC 6.3.2.5). Catalysed by phosphopantothenoylcysteine decarboxylase / phosphopantothenate---cysteine ligase: coaBC (TBR22_A29140).
(3) (R)-4'-Phosphopantothenoyl-L-cysteine <=> Pantetheine 4'-phosphate. (R)-4'-Phosphopantothenoyl-L-cysteine <=> Pantetheine 4'-phosphate + CO2 (R03269, EC 4.1.1.36). Catalysed by phosphopantothenoylcysteine decarboxylase / phosphopantothenate---cysteine ligase: coaBC.
(4) Pantetheine 4'-phosphate <=> Dephospho-CoA. ATP + Pantetheine 4'-phosphate <=> Diphosphate + Dephospho-CoA (R03035, EC 2.7.7.3). Catalysed by pantetheine-phosphate adenylyltransferase: coaD (TBR22_A28070).
(5) Dephospho-CoA <=> CoA. ATP + Dephospho-CoA <=> ADP + CoA (R00130, EC 2.7.1.24). Catalysed by dephospho-CoA kinase: coaE (TBR22_A30740).

Reaction sequence 21
(1) GTP <=> (8S)-3',8-Cyclo-7,8-dihydroguanosine 5'-triphosphate. GTP + S-Adenosyl-L-methionine + Reduced acceptor <=> (8S)-3',8-Cyclo-7,8-dihydroguanosine 5'-triphosphate + 5'-Deoxyadenosine + L-Methionine + Acceptor (R09394, EC 4.1.99.22). Catalysed by GTP 3',8-cyclase: moaA1 (TBR22_A22520).
(2) (8S)-3',8-Cyclo-7,8-dihydroguanosine 5'-triphosphate <=> Precursor Z. (8S)-3',8-Cyclo-7,8-dihydroguanosine 5'-triphosphate + H2O <=> Precursor Z + Diphosphate (R11372, EC 4.6.1.17). Catalysed by cyclic pyranopterin monophosphate synthase: moaC (TBR22_A20990).
(3) Precursor Z <=> Molybdopterin. Precursor Z + 2 Thiocarboxy-[sulfur-carrier protein] <=> Molybdopterin + 2 Sulfur-carrier protein (R09395, EC 2.8.1.12). Catalysed by molybdopterin synthase catalytic subunit: TBR22_A47900.
(4) Molybdopterin <=> Adenylated molybdopterin. ATP + Molybdopterin <=> Diphosphate + Adenylated molybdopterin (R09726, EC 2.7.7.75). Catalysed by molybdopterin adenylyltransferase: moaB (TBR22_A08770).
(5) Adenylated molybdopterin <=> Molybdoenzyme molybdenum cofactor. Adenylated molybdopterin + Molybdate <=> Molybdoenzyme molybdenum cofactor + AMP + H2O (R09735, EC 2.10.1.1). Catalysed by molybdopterin molybdotransferase: TBR22_A08710.

Reaction sequence 22
(1) IMP <=> N6-(1,2-Dicarboxyethyl)-AMP. GTP + IMP + L-Aspartate <=> GDP + Orthophosphate + N6-(1,2-Dicarboxyethyl)-AMP (R01135, EC 6.3.4.4). Catalysed by adenylosuccinate synthase: purA (TBR22_A29950).
(2) N6-(1,2-Dicarboxyethyl)-AMP <=> AMP. N6-(1,2-Dicarboxyethyl)-AMP <=> Fumarate + AMP (R01083, EC 4.3.2.2). Catalysed by adenylosuccinate lyase: TBR22_A05240.
(3) AMP <=> ADP. ATP + AMP <=> 2 ADP (R00127, EC 2.7.4.3). Catalysed by adenylate kinase: TBR22_A38150, adk (TBR22_A41040).
(4) ADP <=> ATP. ATP + NDP <=> ADP + Nucleoside triphosphate (R00331, EC 2.7.4.6). Catalysed by nucleoside-diphosphate kinase: ndk.

Reaction sequence 23
(1) D-Ribulose 5-phosphate <=> D-Arabinose 5-phosphate. D-Arabinose 5-phosphate <=> D-Ribulose 5-phosphate (R01530, EC 5.3.1.13). Catalysed by arabinose-5-phosphate isomerase: kdsD (TBR22_A30710).
(2) D-Arabinose 5-phosphate <=> 3-Deoxy-D-manno-octulosonate 8-phosphate. 3-Deoxy-D-manno-octulosonate 8-phosphate + Orthophosphate <=> Phosphoenolpyruvate + D-Arabinose 5-phosphate + H2O (R03254, EC 2.5.1.55). Catalysed by 2-dehydro-3-deoxyphosphooctonate aldolase (KDO 8-P synthase): kdsA (TBR22_A30700).
(3) 3-Deoxy-D-manno-octulosonate 8-phosphate <=> 3-Deoxy-D-manno-octulosonate. 3-Deoxy-D-manno-octulosonate 8-phosphate + H2O <=> 3-Deoxy-D-manno-octulosonate + Orthophosphate (R03350, EC 3.1.3.45). Catalysed by 3-deoxy-D-manno-octulosonate 8-phosphate phosphatase (KDO 8-P phosphatase): kdsC (TBR22_A30720).
(4) 3-Deoxy-D-manno-octulosonate <=> CMP-3-deoxy-D-manno-octulosonate. CTP + 3-Deoxy-D-manno-octulosonate <=> Diphosphate + CMP-3-deoxy-D-manno-octulosonate (R03351, EC 2.7.7.38). Catalysed by 3-deoxy-manno-octulosonate cytidylyltransferase (CMP-KDO synthetase): kdsB (TBR22_A30680).

Reaction sequence 24
(1) Sulfate <=> Adenylyl sulfate. ATP + Sulfate <=> Diphosphate + Adenylyl sulfate (R00529, EC 2.7.7.4). Catalysed by bifunctional enzyme CysN/CysC: TBR22_A24330; sulfate adenylyltransferase subunit 2: cysD_2 (TBR22_A24320).
(2) Adenylyl sulfate <=> 3'-Phosphoadenylyl sulfate. ATP + Adenylyl sulfate <=> ADP + 3'-Phosphoadenylyl sulfate (R00509, EC 2.7.1.25). Catalysed by bifunctional enzyme CysN/CysC: TBR22_A24330.
(3) 3'-Phosphoadenylyl sulfate <=> Sulfite. Thioredoxin + 3'-Phosphoadenylyl sulfate <=> Thioredoxin disulfide + Sulfite + Adenosine 3',5'-bisphosphate (R02021, EC 1.8.4.8). Catalysed by phosphoadenosine phosphosulfate reductase: cysH (TBR22_A16980).
(4) Sulfite <=> Hydrogen sulfide. Hydrogen sulfide + 6 Oxidized ferredoxin + 3 H2O <=> Sulfite + 6 Reduced ferredoxin + 6 H+ (R00859, EC 1.8.7.1). Catalysed by sulfite reductase (ferredoxin): TBR22_A16970.

Reaction sequence 25
(1) Glycine + Lipoylprotein <=> [Protein]-S8-aminomethyldihydrolipoyllysine + CO2 (R03425, EC 1.4.4.2). Catalysed by glycine cleavage system P protein (glycine dehydrogenase): gcvP (TBR22_A25430).
(2) [Protein]-S8-aminomethyldihydrolipoyllysine + Tetrahydrofolate <=> Dihydrolipoylprotein + 5,10-Methylenetetrahydrofolate + Ammonia (R04125, EC 2.1.2.10). Catalysed by glycine cleavage system T protein (aminomethyltransferase): TBR22_A25410.
(3) Dihydrolipoylprotein <=> Lipoylprotein. Dihydrolipoylprotein + NAD+ <=> Lipoylprotein + NADH + H+ (R03815, EC 1.8.1.4). Catalysed by dihydrolipoyl dehydrogenase: lpd, TBR22_A50360.
(4) From the substrate of step 2: Glycine + Tetrahydrofolate <=> Ammonia + 5,10-Methylenetetrahydrofolate. Glycine + Tetrahydrofolate + NAD+ <=> 5,10-Methylenetetrahydrofolate + Ammonia + CO2 + NADH + H+ (R01221, EC 1.4.1.27). Catalysed by glycine cleavage system P protein (glycine dehydrogenase): gcvP; dihydrolipoyl dehydrogenase: lpd, TBR22_A50360; glycine cleavage system T protein (aminomethyltransferase): TBR22_A25410; glycine cleavage system H protein: gcvH (TBR22_A25420).

Reaction sequence 26
(1) 3-Methyl-2-oxobutanoic acid + Acetyl-CoA <=> alpha-Isopropylmalate. alpha-Isopropylmalate + CoA <=> Acetyl-CoA + 3-Methyl-2-oxobutanoic acid + H2O (R01213, EC 2.3.3.13). Catalysed by 2-isopropylmalate synthase: TBR22_A00280.
(2) alpha-Isopropylmalate => (2R,3S)-3-Isopropylmalate. alpha-Isopropylmalate <=> 2-Isopropylmaleate + H2O (R03968, EC 4.2.1.33). Catalysed by 3-isopropylmalate/(R)-2-methylmalate dehydratase large subunit: leuC (TBR22_A00240); 3-isopropylmalate/(R)-2-methylmalate dehydratase small subunit: leuD (TBR22_A00250). Then: (2R,3S)-3-Isopropylmalate <=> 2-Isopropylmaleate + H2O (R04001, EC 4.2.1.33). Catalysed by 3-isopropylmalate/(R)-2-methylmalate dehydratase large subunit: leuC; 3-isopropylmalate/(R)-2-methylmalate dehydratase small subunit: leuD.
(3) (2R,3S)-3-Isopropylmalate <=> 4-Methyl-2-oxopentanoate. (2R,3S)-3-Isopropylmalate + NAD+ <=> (2S)-2-Isopropyl-3-oxosuccinate + NADH + H+ (R04426, EC 1.1.1.85). Catalysed by 3-isopropylmalate dehydrogenase: leuB (TBR22_A00290). Then: 4-Methyl-2-oxopentanoate + CO2 <=> (2S)-2-Isopropyl-3-oxosuccinate (R01652). Non-enzymatic.

Reaction sequence 27 (genes listed for only part of it)
(1) Acetyl-CoA <=> Malonyl-CoA. ATP + Acetyl-CoA + HCO3- <=> ADP + Orthophosphate + Malonyl-CoA (R00742, EC 6.4.1.2). Catalysed by acetyl-CoA carboxylase, biotin carboxylase subunit: TBR22_A30780, TBR22_A44280; acetyl-CoA carboxylase carboxyl transferase subunit alpha: accA (TBR22_A26230); acetyl-CoA carboxylase carboxyl transferase subunit beta: accD (TBR22_A48250); acetyl-CoA carboxylase biotin carboxyl carrier protein: TBR22_A30790.
(2) Malonyl-CoA <=> Malonyl-[acyl-carrier protein]. Malonyl-CoA + Acyl-carrier protein <=> CoA + Malonyl-[acyl-carrier protein] (R01626, EC 2.3.1.39). Catalysed by [acyl-carrier-protein] S-malonyltransferase: fabD-2 (TBR22_A33470).
(3) From the substrate of step 1: Acetyl-CoA <=> Acetyl-[acyl-carrier protein]. Reaction R01624. No gene is listed for this step.
(4) Acetyl-[acyl-carrier protein] + Malonyl-[acyl-carrier protein] <=> Acetoacetyl-[acp]. Reaction R04355 (TBR22_A21130, TBR22_A30640, TBR22_A33440, fabF-1, TBR22_A45190), as in step 1 of reaction sequence 1.
* Alternative to steps 3-4: Acetyl-CoA + Malonyl-[acyl-carrier protein] <=> Acetoacetyl-[acp]. Acetyl-CoA + Malonyl-[acyl-carrier protein] <=> Acetoacetyl-[acp] + CoA + CO2 (R10707, EC 2.3.1.180). Catalysed by 3-oxoacyl-[acyl-carrier-protein] synthase III: fabH_1 (TBR22_A01750), fabH_2 (TBR22_A05550).

Reaction sequence 28
(1) Pyruvate + Thiamin diphosphate => 2-(alpha-Hydroxyethyl)thiamine diphosphate. Pyruvate + Thiamin diphosphate <=> 2-(alpha-Hydroxyethyl)thiamine diphosphate + CO2 (R00014, EC 1.2.4.1, 2.2.1.6). Catalysed by pyruvate dehydrogenase E1 component: TBR22_A36230; acetolactate synthase I/II/III large subunit: TBR22_A22630; acetolactate synthase I/III small subunit: TBR22_A22620.
(2) 2-(alpha-Hydroxyethyl)thiamine diphosphate + Enzyme N6-(lipoyl)lysine <=> [Dihydrolipoyllysine-residue acetyltransferase] S-acetyldihydrolipoyllysine + Thiamin diphosphate (R03270, EC 1.2.4.1). Catalysed by pyruvate dehydrogenase E1 component: TBR22_A36230.
(3) [Dihydrolipoyllysine-residue acetyltransferase] S-acetyldihydrolipoyllysine => Acetyl-CoA + Enzyme N6-(dihydrolipoyl)lysine. Acetyl-CoA + Enzyme N6-(dihydrolipoyl)lysine <=> CoA + [Dihydrolipoyllysine-residue acetyltransferase] S-acetyldihydrolipoyllysine (R02569, EC 2.3.1.12). Catalysed by pyruvate dehydrogenase E2 component (dihydrolipoyllysine-residue acetyltransferase): TBR22_A36220.
* Alternative to steps 1-3: Pyruvate <=> Acetyl-CoA. Pyruvate + CoA + NAD+ <=> Acetyl-CoA + CO2 + NADH + H+ (R00209, EC 1.2.1.104). Catalysed by pyruvate dehydrogenase E1 component: TBR22_A36230; dihydrolipoyl dehydrogenase: lpd, TBR22_A50360; pyruvate dehydrogenase E2 component (dihydrolipoyllysine-residue acetyltransferase): TBR22_A36220. Alternatively: 2 Reduced ferredoxin + Acetyl-CoA + CO2 + 2 H+ <=> 2 Oxidized ferredoxin + Pyruvate + CoA (R01196, EC 1.2.7.1, 1.2.7.11). Catalysed by 2-oxoglutarate/2-oxoacid ferredoxin oxidoreductase subunit alpha: TBR22_A30570; 2-oxoglutarate/2-oxoacid ferredoxin oxidoreductase subunit beta: TBR22_A30560; pyruvate-ferredoxin/flavodoxin oxidoreductase: nifJ-1 (TBR22_A12260). Alternatively: Pyruvate + CoA + Oxidized flavodoxin <=> Acetyl-CoA + CO2 + Reduced flavodoxin (R10866, EC 1.2.8.1). Catalysed by pyruvate-ferredoxin/flavodoxin oxidoreductase: nifJ-1.
(4) Enzyme N6-(dihydrolipoyl)lysine <=> Enzyme N6-(lipoyl)lysine. Reaction R07618 (lpd, TBR22_A50360), as in step 6 of reaction sequence 2.

Reaction sequence 29
(1) D-Glucose 1-phosphate <=> dTDP-glucose. dTTP + D-Glucose 1-phosphate <=> Diphosphate + dTDP-glucose (R02328, EC 2.7.7.24). Catalysed by glucose-1-phosphate thymidylyltransferase: rmlA (TBR22_A23980).
(2) dTDP-glucose <=> dTDP-4-oxo-6-deoxy-D-glucose. dTDP-glucose <=> dTDP-4-oxo-6-deoxy-D-glucose + H2O (R06513, EC 4.2.1.46). Catalysed by dTDP-glucose 4,6-dehydratase: TBR22_A29270, rmlB (TBR22_A38870).
(3) dTDP-4-oxo-6-deoxy-D-glucose <=> dTDP-4-dehydro-beta-L-rhamnose (R06514, EC 5.1.3.13). Catalysed by dTDP-4-dehydrorhamnose 3,5-epimerase: rfbC (TBR22_A23970).
(4) dTDP-4-dehydro-beta-L-rhamnose <=> dTDP-L-rhamnose. dTDP-L-rhamnose + NADP+ <=> dTDP-4-dehydro-beta-L-rhamnose + NADPH + H+ (R02777, EC 1.1.1.133). Catalysed by dTDP-4-dehydrorhamnose reductase: TBR22_A39340.

Reaction sequence 30
(1) Octanoyl-[acp] <=> [Lipoyl-carrier protein E2]-N6-octanoyl-L-lysine. Octanoyl-[acp] + Lipoyl-carrier protein E2 <=> [Lipoyl-carrier protein E2]-N6-octanoyl-L-lysine + Acyl-carrier protein (R12427, EC 2.3.1.181). Catalysed by lipoyl(octanoyl) transferase: lipB (TBR22_A50340).
(2) [Lipoyl-carrier protein E2]-N6-octanoyl-L-lysine <=> Enzyme N6-(dihydrolipoyl)lysine. [Lipoyl-carrier protein E2]-N6-octanoyl-L-lysine + [Fe-S] cluster scaffold protein carrying a [4Fe-4S]2+ cluster + 2 S-Adenosyl-L-methionine + 2 Reduced [2Fe-2S] ferredoxin + 8 H+ <=> Enzyme N6-(dihydrolipoyl)lysine + [Fe-S] cluster scaffold protein + 2 Hydrogen sulfide + 4 Fe2+ + 2 L-Methionine + 2 5'-Deoxyadenosine + 2 Oxidized [2Fe-2S] ferredoxin (R12423, EC 2.8.1.8). Catalysed by lipoyl synthase: lipA (TBR22_A36140).
(3) From the substrate of step 1: Octanoyl-[acp] <=> [Glycine cleavage system H]-N6-octanoyl-L-lysine. Octanoyl-[acp] + Glycine cleavage system H <=> [Glycine cleavage system H]-N6-octanoyl-L-lysine + Acyl-carrier protein (R12428, EC 2.3.1.181). Catalysed by lipoyl(octanoyl) transferase: lipB.
(4) [Glycine cleavage system H]-N6-octanoyl-L-lysine <=> Dihydrolipoylprotein. [Glycine cleavage system H]-N6-octanoyl-L-lysine + [Fe-S] cluster scaffold protein carrying a [4Fe-4S]2+ cluster + 2 S-Adenosyl-L-methionine + 2 Reduced [2Fe-2S] ferredoxin + 8 H+ <=> Dihydrolipoylprotein + [Fe-S] cluster scaffold protein + 2 Hydrogen sulfide + 4 Fe2+ + 2 L-Methionine + 2 5'-Deoxyadenosine + 2 Oxidized [2Fe-2S] ferredoxin (R12424, EC 2.8.1.8). Catalysed by lipoyl synthase: lipA.

Reaction sequence 31
(1) Phosphatidylethanolamine <=> Phosphatidyl-N-methylethanolamine. S-Adenosyl-L-methionine + Phosphatidylethanolamine <=> S-Adenosyl-L-homocysteine + Phosphatidyl-N-methylethanolamine (R02056, EC 2.1.1.17). Catalysed by phosphatidylethanolamine/phosphatidyl-N-methylethanolamine N-methyltransferase: pmtA (TBR22_A21080).
(2) Phosphatidyl-N-methylethanolamine <=> Phosphatidyl-N-dimethylethanolamine. S-Adenosyl-L-methionine + Phosphatidyl-N-methylethanolamine <=> S-Adenosyl-L-homocysteine + Phosphatidyl-N-dimethylethanolamine (R03424, EC 2.1.1.71). Catalysed by phosphatidylethanolamine/phosphatidyl-N-methylethanolamine N-methyltransferase: pmtA.
(3) Phosphatidyl-N-dimethylethanolamine <=> Phosphatidylcholine. S-Adenosyl-L-methionine + Phosphatidyl-N-dimethylethanolamine <=> S-Adenosyl-L-homocysteine + Phosphatidylcholine (R01320, EC 2.1.1.71). Catalysed by phosphatidylethanolamine/phosphatidyl-N-methylethanolamine N-methyltransferase: pmtA.

Reaction sequence 32
(1) Phosphatidate <=> CDP-diacylglycerol. CTP + Phosphatidate <=> Diphosphate + CDP-diacylglycerol (R01799, EC 2.7.7.41). Catalysed by phosphatidate cytidylyltransferase: TBR22_A07370.
(2) CDP-diacylglycerol <=> Phosphatidylserine. CDP-diacylglycerol + L-Serine <=> CMP + Phosphatidylserine (R01800, EC 2.7.8.8). Catalysed by CDP-diacylglycerol---serine O-phosphatidyltransferase: pssA_1 (TBR22_A14460), pssA_2 (TBR22_A26300).
(3) Phosphatidylserine <=> Phosphatidylethanolamine. Phosphatidylserine <=> Phosphatidylethanolamine + CO2 (R02055, EC 4.1.1.65). Catalysed by phosphatidylserine decarboxylase: psd (TBR22_A26310).

Reaction sequence 33
(1) Carbamoyl phosphate + L-Ornithine <=> L-Citrulline. Carbamoyl phosphate + L-Ornithine <=> Orthophosphate + L-Citrulline (R01398, EC 2.1.3.3). Catalysed by ornithine carbamoyltransferase: arcB_1 (TBR22_A07890).
(2) L-Citrulline + L-Aspartate <=> N-(L-Arginino)succinate. ATP + L-Citrulline + L-Aspartate <=> AMP + Diphosphate + N-(L-Arginino)succinate (R01954, EC 6.3.4.5). Catalysed by argininosuccinate synthase: argG_1 (TBR22_A07960), argG_2 (TBR22_A43700).
(3) N-(L-Arginino)succinate <=> L-Arginine + Fumarate. N-(L-Arginino)succinate <=> Fumarate + L-Arginine (R01086, EC 4.3.2.1). Catalysed by argininosuccinate lyase: argH2 (TBR22_A04410), argH (TBR22_A07970).

Reaction sequence 34
(1) D-Fructose 6-phosphate <=> D-Mannose 6-phosphate. D-Mannose 6-phosphate <=> D-Fructose 6-phosphate (R00772, EC 5.3.1.8). Catalysed by mannose-6-phosphate isomerase: TBR22_A35090.
(2) D-Mannose 6-phosphate <=> D-Mannose 1-phosphate (R01818, EC 5.4.2.8). Catalysed by phosphomannomutase: TBR22_A28600.
(3) D-Mannose 1-phosphate <=> GDP-mannose. GTP + D-Mannose 1-phosphate <=> Diphosphate + GDP-mannose (R00885, EC 2.7.7.13). Catalysed by mannose-1-phosphate guanylyltransferase: TBR22_A28590, TBR22_A37490.

Reaction sequence 35
(1) GDP-mannose <=> GDP-4-dehydro-6-deoxy-D-mannose. GDP-mannose <=> GDP-4-dehydro-6-deoxy-D-mannose + H2O (R00888, EC 4.2.1.47). Catalysed by GDPmannose 4,6-dehydratase: gmd (TBR22_A39330).
(2) GDP-4-dehydro-6-deoxy-D-mannose <=> GDP-6-deoxy-D-mannose. GDP-6-deoxy-D-mannose + NAD+ <=> GDP-4-dehydro-6-deoxy-D-mannose + NADH + H+ (R03397, EC 1.1.1.281). Catalysed by GDP-4-dehydro-6-deoxy-D-mannose reductase: TBR22_A48280. Alternatively: GDP-6-deoxy-D-mannose + NADP+ <=> GDP-4-dehydro-6-deoxy-D-mannose + NADPH + H+ (R03399, EC 1.1.1.281). Catalysed by GDP-4-dehydro-6-deoxy-D-mannose reductase: TBR22_A48280.

Reaction sequence 36
(1) (S)-Malate <=> Pyruvate + CO2. (S)-Malate + NADP+ <=> Pyruvate + CO2 + NADPH + H+ (R00216, EC 1.1.1.40). Catalysed by malate dehydrogenase (oxaloacetate-decarboxylating)(NADP+): TBR22_A09690.
(2) Pyruvate <=> Phosphoenolpyruvate. ATP + Pyruvate + Orthophosphate <=> AMP + Phosphoenolpyruvate + Diphosphate (R00206, EC 2.7.9.1). Catalysed by pyruvate, orthophosphate dikinase: ppd (TBR22_A22800).

Reaction sequence 37
(1) L-Proline <=> (S)-1-Pyrroline-5-carboxylate. L-Proline + Quinone <=> (S)-1-Pyrroline-5-carboxylate + Hydroquinone (R01253, EC 1.5.5.2). Catalysed by proline dehydrogenase: TBR22_A32450, TBR22_A45360.
(2) (S)-1-Pyrroline-5-carboxylate <=> L-Glutamate 5-semialdehyde. L-Glutamate 5-semialdehyde <=> (S)-1-Pyrroline-5-carboxylate + H2O (R03314). Non-enzymatic.
(3) L-Glutamate 5-semialdehyde <=> L-Glutamate. L-Glutamate 5-semialdehyde + NADP+ + H2O <=> L-Glutamate + NADPH + H+ (R13148, EC 1.2.1.88). Catalysed by 1-pyrroline-5-carboxylate dehydrogenase: putA (TBR22_A02990).

Reaction sequence 38
(1) UDP-glucose <=> UDP-alpha-D-galactose (R00291, EC 5.1.3.2). Catalysed by UDP-glucose 4-epimerase: TBR22_A25070, galE (TBR22_A29190).
(2) UDP-alpha-D-galactose <=> UDP-alpha-D-galactofuranose (R00505, EC 5.4.99.9). Catalysed by UDP-galactopyranose mutase: TBR22_A36670.

Reaction sequence 39 (genes listed for only part of it)
(1) GTP <=> Formamidopyrimidine nucleoside triphosphate. Reaction R00428 (TBR22_A36820), as in step 1 of reaction sequence 9.
(2) Formamidopyrimidine nucleoside triphosphate <=> 2,5-Diaminopyrimidine nucleoside triphosphate. Reaction R05046 (TBR22_A36820), as in step 2 of reaction sequence 9.
(3) 2,5-Diaminopyrimidine nucleoside triphosphate <=> 2,5-Diamino-6-(5'-triphosphoryl-3',4'-trihydroxy-2'-oxopentyl)-amino-4-oxopyrimidine. Reaction R05048 (TBR22_A36820), as in step 3 of reaction sequence 9.
(4) 2,5-Diamino-6-(5'-triphosphoryl-3',4'-trihydroxy-2'-oxopentyl)-amino-4-oxopyrimidine <=> 7,8-Dihydroneopterin 3'-triphosphate. Reaction R04639 (TBR22_A36820), as in step 4 of reaction sequence 9.
(5) 7,8-Dihydroneopterin 3'-triphosphate <=> Dihydroneopterin phosphate. Reaction R04638. No gene is listed for this step.
(6) Dihydroneopterin phosphate <=> 7,8-Dihydroneopterin. Reaction R04621. No gene is listed for this step.
* Alternative to steps 5-6: 7,8-Dihydroneopterin 3'-triphosphate <=> 7,8-Dihydroneopterin. 7,8-Dihydroneopterin 3'-triphosphate + 3 H2O <=> 7,8-Dihydroneopterin + 3 Orthophosphate (R04620, EC 3.1.3.1). Catalysed by alkaline phosphatase: TBR22_A40120, TBR22_A40130; alkaline phosphatase D: TBR22_A05730, phoD_1 (TBR22_A05810), TBR22_A11720.
(7) 7,8-Dihydroneopterin <=> 6-(Hydroxymethyl)-7,8-dihydropterin. Reaction R03504. No gene is listed for this step.
(8) 6-(Hydroxymethyl)-7,8-dihydropterin <=> 6-Hydroxymethyl-7,8-dihydropterin diphosphate. ATP + 6-(Hydroxymethyl)-7,8-dihydropterin <=> AMP + 6-Hydroxymethyl-7,8-dihydropterin diphosphate (R03503, EC 2.7.6.3). Catalysed by 2-amino-4-hydroxy-6-hydroxymethyldihydropteridine diphosphokinase: folK (TBR22_A31740).

Name of this pathway: Metabolic pathways - Luteitalea sp. TBR-22
KEGG pathway lub01100
